Inorganic Ion Transport and Metabolism in Fructilactobacillus sanfranciscensis TMW 1.1304
Subsystem of KBase model GCF_000225325.1, a genome-scale metabolic model of Fructilactobacillus sanfranciscensis TMW 1.1304. It holds 5 reactions and 4 genes.
The model file names no subsystems; reactions are grouped by the subsystem or pathway that their identifiers have in BiGG, VMH, KEGG or MetaCyc, so a group may be only a fragment of its pathway.

reaction | equation | compartment | EC | gene rule | PMID
Cadmium-translocating P-type ATPase | H2O [cytosol] + ATP [cytosol] + Cd2+ [cytosol] → ADP [cytosol] + Phosphate [cytosol] + H+ [cytosol] + Cd2+ [extracellular space] | several | 3.6.3.3, 3.6.3.46, 3.A.3.-.- | LSA_RS01575 | -
zinc transport via ABC system | H2O [cytosol] + ATP [cytosol] + Zn2+ [extracellular space] → ADP [cytosol] + Phosphate [cytosol] + Zn2+ [cytosol] + H+ [cytosol] | several | 3.A.1.15.-, 7.2.2.s | LSA_RS01950 and LSA_RS00525 and LSA_RS01945 | -
ATP phosphohydrolase (ferric-ion-transporting) | H2O [cytosol] + ATP [cytosol] + fe3 [extracellular space] → ADP [cytosol] + Phosphate [cytosol] + H+ [cytosol] + fe3 [cytosol] | several | 3.6.3.30, 7.2.2.e | - | -
Mercury (Hg+2) ABC transporter | H2O [cytosol] + ATP [cytosol] + Hg2+ [cytosol] → ADP [cytosol] + Phosphate [cytosol] + H+ [cytosol] + Hg2+ [extracellular space] | several | - | LSA_RS01575 | -
Hydrogen sulfide oxidation | Sulfate + H+ → 2 O2 + H2S | cytosol | - | - | -

Genes: LSA_RS01575, LSA_RS01950, LSA_RS00525, LSA_RS01945